Naphthalene degradation in Limosilactobacillus oris
Subsystem of Lactobacillus oris PB013-T2-3 (Tjmoutinho/Lactobacillus), a genome-scale metabolic model of Limosilactobacillus oris. It holds 7 reactions and 8 genes.
The model file names no subsystems; reactions are grouped by the subsystem or pathway that their identifiers have in BiGG, VMH, KEGG or MetaCyc, so a group may be only a fragment of its pathway.

1. rxn04723, EC 1.2.1.-
   H2O + NAD + 3-Methylsalicylaldehyde ⇌ NADH + 2 H+ + 3-Methylsalicylate  (cytosol)
   Genes: 908339_._3_._peg_._1765

2. (2-naphthyl)methanol:NAD+ oxidoreductase, EC 1.1.1.1
   NAD + (2-Naphthyl)methanol ⇌ NADH + H+ + 2-Naphthaldehyde  (cytosol)
   Genes: 908339_._3_._peg_._1096 or 908339_._3_._peg_._1477 or 908339_._3_._peg_._1536 or 908339_._3_._peg_._275 or 908339_._3_._peg_._339 or 908339_._3_._peg_._714 or 908339_._3_._peg_._927

3. rxn04737, EC 1.2.1.-
   H2O + NAD + 2-Naphthaldehyde ⇌ NADH + 2 H+ + 2-Naphthoic acid  (cytosol)
   Genes: 908339_._3_._peg_._1765

4. salicylaldehyde:NAD+ oxidoreductase, EC 1.2.1.-, 1.2.1.65
   H2O + NAD + Salicylaldehyde ⇌ NADH + 2 H+ + SALC  (cytosol)
   Genes: 908339_._3_._peg_._1765

5. 1-hydroxymethylnaphthalene:NAD+ oxidoreductase, EC 1.1.1.1
   NAD + 1-Naphthalenemethanol ⇌ NADH + H+ + 1-Naphthaldehyde  (cytosol)
   Genes: 908339_._3_._peg_._1096 or 908339_._3_._peg_._1477 or 908339_._3_._peg_._1536 or 908339_._3_._peg_._275 or 908339_._3_._peg_._339 or 908339_._3_._peg_._714 or 908339_._3_._peg_._927

6. rxn04727, EC 1.2.1.-
   H2O + NAD + 1-Naphthaldehyde ⇌ NADH + 2 H+ + 1-Naphthoic acid  (cytosol)
   Genes: 908339_._3_._peg_._1765

7. rxn04744, EC 1.2.1.-
   H2O + NAD + 4-Hydroxymethylsalicylaldehyde ⇌ NADH + 2 H+ + 4-Hydroxymethylsalicylate  (cytosol)
   Genes: 908339_._3_._peg_._1765